# Cardiolipin Biosynthesis CL(18:1(9Z)/20:5(5Z,8Z,11Z,14Z,17Z)/22:5(7Z,10Z,13Z,16Z,19Z)/22:5(7Z,10Z,13Z,16Z,19Z)) (SMP0215895, PW217588)

Organism: Homo sapiens
Category: Metabolic

## Reactions among these elements
1. Dihydroxyacetone phosphate + NADH => Glycerol 3-phosphate + NAD; catalysed by Glycerol-3-phosphate dehydrogenase [NAD(+)], cytoplasmic (GPD1)
2. CDP-DG(18:1(9Z)/20:5(5Z,8Z,11Z,14Z,17Z)) + Glycerol 3-phosphate => PGP(18:1(9Z)/20:5(5Z,8Z,11Z,14Z,17Z)) + Cytidine monophosphate; catalysed by CDP-diacylglycerol--glycerol-3-phosphate 3-phosphatidyltransferase, mitochondrial
3. Oleoyl-CoA + Glycerol 3-phosphate => Coenzyme A + LysoPA(18:1(9Z)/0:0); catalysed by Glycerol-3-phosphate acyltransferase (GPAM), glycerol-3-phosphate acyltransferase
4. LysoPA(18:1(9Z)/0:0) + Eicosapentaenoyl-CoA => Coenzyme A + PA(18:1(9Z)/20:5(5Z,8Z,11Z,14Z,17Z)); catalysed by 1-Acyl-sn-glycerol-3-phosphate acyltransferase epsilon

## Proteins
Glycerol-3-phosphate dehydrogenase [NAD(+)], cytoplasmic (GPD1, P21695); 1-Acyl-sn-glycerol-3-phosphate acyltransferase epsilon (AGPAT5, Q9NUQ2); Phosphatidate cytidylyltransferase 2 (CDS2, O95674); CDP-diacylglycerol--glycerol-3-phosphate 3-phosphatidyltransferase, mitochondrial (PGS1, Q32NB8); Phosphatidylglycerophosphatase and protein-tyrosine phosphatase 1 (PTPMT1, Q8WUK0); Cardiolipin synthase (CRLS1, Q9UJA2); Glycerol-3-phosphate acyltransferase

## Genes in the diagram
GPAM

## Metabolites
CDP-DG(18:1(9Z)/20:5(5Z,8Z,11Z,14Z,17Z)); CDP-DG(22:5(7Z,10Z,13Z,16Z,19Z)/22:5(7Z,10Z,13Z,16Z,19Z)); Coenzyme A; Cytidine monophosphate; Cytidine triphosphate; Dihydroxyacetone phosphate; Eicosapentaenoyl-CoA; Glycerol 3-phosphate; Hydrogen Ion; LysoPA(18:1(9Z)/0:0); NAD; NADH; Oleoyl-CoA; PA(18:1(9Z)/20:5(5Z,8Z,11Z,14Z,17Z)); PG(16:0/16:0); PGP(18:1(9Z)/20:5(5Z,8Z,11Z,14Z,17Z)); Phosphate; Pyrophosphate; Water

## Summary
Cardiolipin (CL) is an important component of the inner mitochondrial membrane where it constitutes about 20% of the total lipid composition. It is essential for the optimal function of numerous enzymes that are involved in mitochondrial energy metabolism (Wikipedia). Cardiolipin biosynthesis occurs mainly in the mitochondria, but there also exists an alternative synthesis route for CDP-diacylglycerol that takes place in the endoplasmic reticulum. This second route may supplement this pathway. All membrane-localized enzymes are coloured dark green in the image. First, dihydroxyacetone phosphate (or glycerone phosphate) from glycolysis is used by the cytosolic enzyme glycerol-3-phosphate dehydrogenase [NAD(+)] to synthesize sn-glycerol 3-phosphate. Second, the mitochondrial outer membrane enzyme glycerol-3-phosphate acyltransferase esterifies an acyl-group to the sn-1 position of sn-glycerol 3-phosphate to form 1-acyl-sn-glycerol 3-phosphate (lysophosphatidic acid or LPA). Third, the enzyme 1-acyl-sn-glycerol-3-phosphate acyltransferase converts LPA into phosphatidic acid (PA or 1,2-diacyl-sn-glycerol 3-phosphate) by esterifying an acyl-group to the sn-2 position of the glycerol backbone. PA is then transferred to the inner mitochondrial membrane to continue cardiolipin synthesis. Fourth, magnesium-dependent phosphatidate cytidylyltransferase catalyzes the conversion of PA into CDP-diacylglycerol. Fifth, CDP-diacylglycerol--glycerol-3-phosphate 3-phosphatidyltransferase synthesizes phosphatidylglycerophosphate (PGP). Sixth, phosphatidylglycerophosphatase and protein-tyrosine phosphatase dephosphorylates PGP to form phosphatidylglycerol (PG). Last, cardiolipin synthase catalyzes the synthesis of cardiolipin by transferring a phosphatidyl group from a second CDP-diacylglycerol to PG. It requires a divalent metal cation cofactor.

## References
PMID 16678169, PMID 21173190, PMID 22409430, PMID 18238778, PMID 24549054, PMID 7772607, PMID 14702039, PMID 17974005